One subsystem of 698951.3 (emmamglass/bacterialvaginosis_interactions), a genome-scale metabolic model of Gardnerella vaginalis 75712: 4 reactions and 5 genes.
The model file names no subsystems; reactions are grouped by the subsystem or pathway that their identifiers have in BiGG, VMH, KEGG or MetaCyc, so a group may be only a fragment of its pathway.
Identifiers like lagg:B0E33_10030 are KEGG genes, often of other species, which seem to stand in for this genome's matching genes.

reaction | equation | compartment | EC | gene rule | PMID
Acylamide aminohydrolase | Benzamide + H2O -> Benzoate + NH3 | cytosol | 3.5.1.4 | lagg:B0E33_10030 or vei:Veis_0353 | -
nitrosobenzene:NADP+ oxidoreductase | Nitrobenzol + NADPH + H+ <-> Nitrosobenzene + H2O + NADP | cytosol | 1.7.1.- | ag:AAK26512 | -
hydroxylaminobenzene:NADP+ oxidoreductase | NADPH + H+ + Nitrosobenzene <-> N-Hydroxyarylamine + NADP | cytosol | 1.7.1.- | ag:AAK26512 | -
vanillin:NAD oxidoreductase | Vanillin + H2O + NAD <-> Vanillate + NADH + 2 H+ | cytosol | 1.2.1.67 | pstg:E8M01_18255 or phr:C6569_00880 | -

Subsystem: Aminobenzoate degradation